AGORA 1.03 Staphylococcus arlettae CVD059: Peptide metabolism
Organism: Staphylococcus arlettae CVD059
18 reactions and 3 genes.

reaction | equation | compartment | EC | gene rule | PMID
ALAASP1c: Hydrolysis of L-alanyl-L-aspartate | L-alanyl-L-aspartate + H2O ⇌ L-alanine + L-aspartate(1-) | cytosol | - | g.25560.CDS.284 or g.25560.CDS.456 or g.25560.CDS.268 | -
ALAGLN1c: Hydrolysis of L-alanyl-L-glutamine | L-alanyl-L-glutamine + H2O ⇌ L-alanine + L-glutamine | cytosol | - | g.25560.CDS.284 or g.25560.CDS.456 or g.25560.CDS.268 | -
ALAGLU1c: Hydrolysis of L-alanyl-L-glutamate | L-alanyl-L-glutamate + H2O ⇌ L-alanine + L-glutamate(1-) | cytosol | - | g.25560.CDS.284 or g.25560.CDS.456 or g.25560.CDS.268 | -
ALAGLY1c: Hydrolysis of L-alanylglycine | L-alanylglycine + H2O ⇌ L-alanine + Glycine | cytosol | - | g.25560.CDS.284 or g.25560.CDS.456 or g.25560.CDS.268 | -
ALAHIS1c: Hydrolysis of L-alanyl-L-histidine | L-alanyl-L-histidine + H2O ⇌ L-alanine + L-histidine | cytosol | - | g.25560.CDS.284 or g.25560.CDS.456 or g.25560.CDS.268 | -
ALALEU1c: Hydrolysis of L-alanyl-L-leucine | L-alanyl-L-leucine + H2O ⇌ L-alanine + L-leucine | cytosol | - | g.25560.CDS.284 or g.25560.CDS.456 or g.25560.CDS.268 | -
ALATHR1c: Hydrolysis of L-alanyl-L-threonine | L-alanyl-L-threonine + H2O ⇌ L-alanine + L-threonine | cytosol | - | g.25560.CDS.284 or g.25560.CDS.456 or g.25560.CDS.268 | -
METALA1c: Hydrolysis of L-methionyl-L-alanine | H2O + L-methionyl-L-alanine ⇌ L-alanine + L-methionine | cytosol | - | g.25560.CDS.284 or g.25560.CDS.456 or g.25560.CDS.268 | -
GLYMET1c: Hydrolysis of Glycyl-L-methionine | Glycyl-L-methionine + H2O ⇌ Glycine + L-methionine | cytosol | - | g.25560.CDS.284 or g.25560.CDS.456 or g.25560.CDS.268 | -
GLYASN1c: Hydrolysis of Glycyl-L-asparagine | Glycyl-L-asparagine + H2O ⇌ L-asparagine + Glycine | cytosol | - | g.25560.CDS.284 or g.25560.CDS.456 or g.25560.CDS.268 | -
GLYASP1c: Hydrolysis of Glycyl-L-aspartate | Glycyl-L-aspartate + H2O ⇌ L-aspartate(1-) + Glycine | cytosol | - | g.25560.CDS.284 or g.25560.CDS.456 or g.25560.CDS.268 | -
GLYGLN1c: Hydrolysis of Glycyl-L-glutamine | Glycyl-L-glutamine + H2O ⇌ L-glutamine + Glycine | cytosol | - | g.25560.CDS.284 or g.25560.CDS.456 or g.25560.CDS.268 | -
GLYGLU1c: Hydrolysis of Glycyl-L-glutamate | Glycyl-L-glutamate + H2O ⇌ L-glutamate(1-) + Glycine | cytosol | - | g.25560.CDS.284 or g.25560.CDS.456 or g.25560.CDS.268 | -
GLYLEUHYDROc: Hydrolysis of Glycylleucine | Glycylleucine + H2O ⇌ Glycine + L-leucine | cytosol | 3.4.11.2 | g.25560.CDS.284 or g.25560.CDS.456 or g.25560.CDS.268 | -
GLYPHEHYc: Hydrolysis of Glycylphenylalanine | Glycylphenylalanine + H2O ⇌ Glycine + L-phenylalanine | cytosol | 3.4.11.2, 3.4.13 | g.25560.CDS.284 or g.25560.CDS.456 or g.25560.CDS.268 | -
GLYPROPRO1c: Hydrolysis of Prolylglycine | Glycylproline + H2O ⇌ Glycine + L-proline | cytosol | 3.4.13.18 | g.25560.CDS.284 or g.25560.CDS.456 or g.25560.CDS.268 | -
GLYTYR1c: Hydrolysis of Glycyl-L-tyrosine | Glycyl-L-tyrosine + H2O ⇌ Glycine + L-tyrosine | cytosol | - | g.25560.CDS.284 or g.25560.CDS.456 or g.25560.CDS.268 | -
AMPTASEGC: Gly-Cys aminopeptidase | Gly-Cys + H2O → L-cysteine + Glycine | cytosol | - | g.25560.CDS.284 or g.25560.CDS.456 or g.25560.CDS.268 | -

Genes: g.25560.CDS.284, g.25560.CDS.456, g.25560.CDS.268